AGORA 1.03 Desulfovibrio piger ATCC 29098: Urea cycle
Organism: Desulfovibrio piger ATCC 29098
4 reactions and 6 genes.

reaction | equation | compartment | EC | gene rule | PMID
ACGS: N-acetylglutamate synthase | Acetyl-CoA + L-glutamate(1-) -> N-acetyl-L-glutamate(2-) + CoA + H+ | cytosol | 2.3.1.1 | 411464.8.peg.1647 or 411464.8.peg.973 | -
AGPR: N-acetyl-g-glutamyl-phosphate reductase | 2-acetamido-5-oxopentanoate + NADP+ + phosphate <-> N-acetyl-L-gamma-glutamyl phosphate(3-) + H+ + NADPH | cytosol | 1.2.1.38 | 411464.8.peg.324 | -
G5SADs: L-Glutamate 5-Semialdehyde Dehydratase (Spontaneous) | L-Glutamate 5-semialdehyde -> 1-Pyrroline-5-carboxylate + H2O + H+ | cytosol | - | - | -
OCBT: ornithine carbamoyltransferase | Carbamoyl phosphate + Ornithine <-> L-citrulline + H+ + phosphate | cytosol | 2.1.3.3 | 411464.8.peg.110 or 411464.8.peg.386 or 411464.8.peg.86 | -